One subsystem of Path2Models BMID000000142054, a genome-scale metabolic model of Lactobacillus casei (strain LC2W): 18 reactions and 31 genes.
The model assigns no subsystems; reactions are grouped by the KEGG pathway of their KEGG reaction, so a group may be only a fragment of its pathway. Arrows are two-way because the pipeline did not curate directions.

1. Acetyl-CoA:acetyl-CoA C-acetyltransferase, EC 2.3.1.16, 2.3.1.9
   CoA + acetoacetyl-CoA(4-) ⇌ 2 acetyl-CoA(4-)  (intracellular)
   Genes: LC2W_1962

2. acetyl-CoA:phosphate acetyltransferase, EC 2.3.1.8
   CoA + acetyl phosphate(2-) ⇌ acetyl-CoA(4-) + phosphate  (intracellular)
   Genes: LC2W_1150

3. Acetyl-CoA:carbon-dioxide ligase (ADP-forming), EC 6.4.1.2
   H(+) + malonyl-CoA(5-) + ADP + phosphate ⇌ acetyl-CoA(4-) + ATP + bicarbonate  (intracellular)
   Genes: LC2W_2254 or LC2W_2255 or LC2W_2256 or LC2W_2258

4. Pyruvate:carbon-dioxide ligase (ADP-forming), EC 6.4.1.1
   pyruvate + ATP + bicarbonate ⇌ H(+) + oxaloacetate + ADP + phosphate  (intracellular)
   Genes: LC2W_1487 or LC2W_2030 or LC2W_2037

5. phosphate:oxaloacetate carboxy-lyase (adding phosphate;phosphoenolpyruvate-forming), EC 4.1.1.31
   H(+) + oxaloacetate + phosphate ⇌ CO(2) + H2O + phosphoenolpyruvate  (intracellular)
   Genes: LC2W_1997

6. pyruvate:ferredoxin 2-oxidoreductase (CoA-acetylating), EC 1.2.7.-, 1.2.7.1
   H(+) + CO(2) + reduced ferredoxin + acetyl-CoA(4-) ⇌ CoA + oxidized ferredoxin + pyruvate  (intracellular)
   Genes: LC2W_1478 or LC2W_1479 or LC2W_1480 or LC2W_1481 or LC2W_1579 or LC2W_1616

7. 2-oxoglutarate:ferredoxin oxidoreductase (decarboxylating), EC 1.2.7.3
   2 H(+) + CO(2) + 2 reduced ferredoxin + succinyl-CoA(5-) ⇌ CoA + 2 oxidized ferredoxin + 2-oxoglutarate  (intracellular)
   Genes: LC2W_1481 or LC2W_1616

8. ATP:pyruvate,phosphate phosphotransferase, EC 2.7.9.1
   pyruvate + ATP + phosphate ⇌ H(+) + diphosphate(3-) + AMP + phosphoenolpyruvate  (intracellular)
   Genes: LC2W_2503

9. ATP:pyruvate,water phosphotransferase, EC 2.7.9.2
   H2O + pyruvate + ATP ⇌ 2 H(+) + AMP + phosphoenolpyruvate + phosphate  (intracellular)
   Genes: LC2W_1529

10. acetyl-CoA:oxaloacetate C-acetyltransferase [(pro-S)-carboxymethyl-forming, ADP-phosphorylating], EC 2.3.3.8, 4.1.3.6
   CoA + citrate + ATP ⇌ acetyl-CoA(4-) + oxaloacetate + ADP + phosphate  (intracellular)
   Genes: LC2W_2032 or LC2W_2033 or LC2W_2034

11. ATP:acetate phosphotransferase, EC 2.7.2.1, 2.7.2.15
   acetyl phosphate(2-) + ADP ⇌ acetate + ATP  (intracellular)
   Genes: LC2W_0150 or LC2W_2321

12. 3-oxopropanoate:NADP+ oxidoreductase (CoA-malonylating), EC 1.2.1.-, 1.2.1.18, 1.2.1.75
   H(+) + malonyl-CoA(5-) + NADPH ⇌ CoA + 3-oxopropanoate + NADP(+)  (intracellular)
   Genes: LC2W_0208

13. 5,10-methylenetetrahydrofolate:NADP+ oxidoreductase, EC 1.5.1.5
   (6R)-5,10-methylenetetrahydrofolate + NADP(+) ⇌ (6R)-5,10-methenyltetrahydrofolate + NADPH  (intracellular)
   Genes: LC2W_1813

14. 5,10-Methenyltetrahydrofolate 5-hydrolase (decyclizing), EC 3.5.4.9, 6.3.4.3
   H2O + (6R)-5,10-methenyltetrahydrofolate ⇌ H(+) + 10-formyltetrahydrofolate(2-)  (intracellular)
   Genes: LC2W_1813

15. Formate:tetrahydrofolate ligase (ADP-forming), EC 3.5.4.9, 6.3.4.3
   ATP + formate + (6S)-5,6,7,8-tetrahydrofolate ⇌ 10-formyltetrahydrofolate(2-) + ADP + phosphate  (intracellular)
   Genes: LC2W_1631 or LC2W_1923 or LC2W_1924

16. Succinate:(acceptor) oxidoreductase, EC 1.3.5.1, 1.3.99.1
   H(+) + succinate(2-) + FAD ⇌ H(+) + FADH2 + fumarate(2-)  (intracellular)
   Genes: LC2W_0338

17. (S)-malate hydro-lyase (fumarate-forming), EC 4.2.1.2
   H2O + fumarate(2-) ⇌ (S)-malate  (intracellular)
   Genes: LC2W_2571

18. 5-methyltetrahydrofolate:NAD+ oxidoreductase, EC 1.5.1.20
   H(+) + NADH(2-) + (6R)-5,10-methylenetetrahydrofolate ⇌ 5-methyltetrahydrofolate(2-) + NAD(+)  (intracellular)
   Genes: LC2W_0687

Genes: LC2W_2571, LC2W_1487, LC2W_2030, LC2W_2037, LC2W_1962, LC2W_1150, LC2W_0150, LC2W_2321, LC2W_2503, LC2W_2254, LC2W_2255, LC2W_2256, LC2W_2258, LC2W_0208, LC2W_0338, LC2W_0687, LC2W_1813, LC2W_1631, LC2W_1923, LC2W_1924, LC2W_1478, LC2W_1479, LC2W_1480, LC2W_1481, LC2W_1579, LC2W_1616, LC2W_1997, LC2W_1529, LC2W_2032, LC2W_2033, LC2W_2034

Subsystem: Carbon fixation pathways in prokaryotes